EMBL GEMs Rhodococcus erythropolis CCM2595: Methylglyoxal Metabolism
Organism: Rhodococcus erythropolis CCM2595
5 reactions and 11 genes.
The model file names no subsystems; reactions are grouped by the subsystem or pathway that their identifiers have in BiGG, VMH, KEGG or MetaCyc, so a group may be only a fragment of its pathway.

reaction | equation | compartment | EC | gene rule | PMID
LCARR: Lacaldehyde reductase (R-propane-1,2-diol forming) | H+ + D-Lactaldehyde + NADH <-> (R)-Propane-1,2-diol + NAD+ | cytosol | 1.1.1.77 | WP_020968461.1 | -
MGSA: Methylglyoxal synthase | Dihydroxyacetone phosphate -> Methylglyoxal + Phosphate | cytosol | 4.2.3.3 | WP_003940547.1 (can also be spontaneous) | -
ALR2: Aldose reductase (methylglyoxal) | H+ + Methylglyoxal + NADPH -> Acetol + NADP+ | cytosol | 1.1.1.- | WP_020908763.1 or WP_020970532.1 or WP_024487265.1 or WP_024487508.1 | -
LGTHL: Lactoylglutathione lyase | Reduced glutathione + Methylglyoxal -> (R)-S-Lactoylglutathione | cytosol | 4.4.1.5 | WP_020968462.1 | -
GLYOX: Hydroxyacylglutathione hydrolase | H2O + (R)-S-Lactoylglutathione -> Reduced glutathione + H+ + D-Lactate | cytosol | 3.1.2.6 | WP_003944677.1 or WP_007730862.1 or WP_020970145.1 or WP_020970868.1 | -